One subsystem of Path2Models BMID000000140217, a genome-scale metabolic model of Janthinobacterium sp. (strain Marseille): 3 reactions and 4 genes.
The model assigns no subsystems; reactions are grouped by the KEGG pathway of their KEGG reaction, so a group may be only a fragment of its pathway. Arrows are two-way because the pipeline did not curate directions.

1. retinol:NAD+ oxidoreductase, EC 1.1.1.1, 1.1.1.105
   H(+) + NADH(2-) + retinal <-> all-trans-retinol + NAD(+)  (intracellular)
   Genes: mma_0221 or mma_1172

2. retinol: NADP+ oxidoreductase, EC 1.1.1.-, 1.1.1.105, 1.1.1.300
   H(+) + retinal + NADPH <-> all-trans-retinol + NADP(+)  (intracellular)
   Genes: mma_0221 or mma_1172

3. retinyl-palmitate palmitohydrolase, EC 3.1.1.-, 3.1.1.1, 3.1.1.13, 3.1.1.21, 3.1.1.3, 3.1.1.64
   H2O + all-trans-retinyl palmitate <-> H(+) + palmitate + all-trans-retinol  (intracellular)
   Genes: MetaCyc_GJ8U_220_MONOMER or MetaCyc_GJ8U_1152_MONOMER

Subsystem: Retinol metabolism